Pathway: Metabolic pathways - Vibrio scophthalmi (part 2 of 8)
KEGG pathway vsc01100
Organism: Vibrio scophthalmi (Prokaryotes > Bacteria > other Gammaproteobacteria > Vibrio)
The steps and any description are KEGG's general ones. This genome's genes are matched to them by orthology.

[Valine/isoleucine biosynthesis, pyruvate => valine / 2-oxobutanoate => isoleucine (module M00019, complete in this genome)]
Step 9: (R)-2,3-Dihydroxy-3-methylpentanoate <=> (S)-3-Methyl-2-oxopentanoic acid. (R)-2,3-Dihydroxy-3-methylpentanoate <=> (S)-3-Methyl-2-oxopentanoic acid + H2O (R05070, EC 4.2.1.9). Catalysed by dihydroxy-acid dehydratase: ilvD.
Step 10: (S)-3-Methyl-2-oxopentanoic acid <=> L-Isoleucine. L-Isoleucine + 2-Oxoglutarate <=> (S)-3-Methyl-2-oxopentanoic acid + L-Glutamate (R02199, EC 2.6.1.42). Catalysed by branched-chain amino acid aminotransferase: ilvE.

[Heme biosynthesis, plants and bacteria, glutamate => heme (module M00121, complete in this genome)]
Step 1: L-Glutamate <=> L-Glutamyl-tRNA(Glu). tRNA(Glu) + L-Glutamate + ATP <=> L-Glutamyl-tRNA(Glu) + Diphosphate + AMP (R05578, EC 6.1.1.17). Catalysed by glutamyl-tRNA synthetase: earS (VSVS12_00961).
Step 2: L-Glutamyl-tRNA(Glu) <=> (S)-4-Amino-5-oxopentanoate. L-Glutamyl-tRNA(Glu) + NADPH + H+ <=> (S)-4-Amino-5-oxopentanoate + tRNA(Glu) + NADP+ (R04109, EC 1.2.1.70). Catalysed by glutamyl-tRNA reductase: hemA (VSVS12_01007).
Step 3: (S)-4-Amino-5-oxopentanoate <=> 5-Aminolevulinate. 5-Aminolevulinate <=> (S)-4-Amino-5-oxopentanoate (R02272, EC 5.4.3.8). Catalysed by glutamate-1-semialdehyde 2,1-aminomutase: hemL (VSVS12_00714).
Step 4: 5-Aminolevulinate <=> Porphobilinogen. 2 5-Aminolevulinate <=> Porphobilinogen + 2 H2O (R00036, EC 4.2.1.24). Catalysed by porphobilinogen synthase: hemB (VSVS12_00122).
Step 5: Porphobilinogen <=> Hydroxymethylbilane. 4 Porphobilinogen + H2O <=> Hydroxymethylbilane + 4 Ammonia (R00084, EC 2.5.1.61). Catalysed by hydroxymethylbilane synthase: hemC (VSVS12_00042).
Step 6: Hydroxymethylbilane <=> Uroporphyrinogen III. Hydroxymethylbilane <=> Uroporphyrinogen III + H2O (R03165, EC 4.2.1.75). Catalysed by uroporphyrinogen-III synthase: hemD (VSVS12_00043).
Step 7: Uroporphyrinogen III <=> Coproporphyrinogen III. Uroporphyrinogen III <=> Coproporphyrinogen III + 4 CO2 (R03197, EC 4.1.1.37). Catalysed by uroporphyrinogen decarboxylase: hemE (VSVS12_02932).
Step 8: Coproporphyrinogen III <=> Protoporphyrinogen IX. Coproporphyrinogen III + Oxygen <=> Protoporphyrinogen IX + 2 CO2 + 2 H2O (R03220, EC 1.3.3.3). Catalysed by coproporphyrinogen III oxidase: cpoX (VSVS12_00262). Alternatively: Coproporphyrinogen III + 2 S-Adenosyl-L-methionine <=> Protoporphyrinogen IX + 2 CO2 + 2 L-Methionine + 2 5'-Deoxyadenosine (R06895, EC 1.3.98.3). Catalysed by oxygen-independent coproporphyrinogen III oxidase: hemN (VSVS12_00115).
Step 9: Protoporphyrinogen IX <=> Protoporphyrin. Protoporphyrinogen IX + 3 Quinone <=> Protoporphyrin + 3 Hydroquinone (R09489, EC 1.3.5.3). Catalysed by menaquinone-dependent protoporphyrinogen oxidase: hemG (VSVS12_00177).
Step 10: Protoporphyrin <=> Heme. Protoporphyrin + Fe2+ <=> Heme + 2 H+ (R00310, EC 4.98.1.1). Catalysed by protoporphyrin/coproporphyrin ferrochelatase: hemH (VSVS12_00955).

[Histidine biosynthesis, PRPP => histidine (module M00026, complete in this genome)]
Step 1: 5-Phospho-alpha-D-ribose 1-diphosphate <=> 1-(5-Phospho-D-ribosyl)-ATP. 1-(5-Phospho-D-ribosyl)-ATP + Diphosphate <=> ATP + 5-Phospho-alpha-D-ribose 1-diphosphate (R01071, EC 2.4.2.17). Catalysed by ATP phosphoribosyltransferase: hisG (VSVS12_02064).
Step 2: 1-(5-Phospho-D-ribosyl)-ATP <=> Phosphoribosyl-AMP. 1-(5-Phospho-D-ribosyl)-ATP + H2O <=> Phosphoribosyl-AMP + Diphosphate (R04035, EC 3.6.1.31). Catalysed by phosphoribosyl-AMP cyclohydrolase / phosphoribosyl-ATP pyrophosphohydrolase: VSVS12_02057.
Step 3: Phosphoribosyl-AMP <=> 5-(5-Phospho-D-ribosylaminoformimino)-1-(5-phosphoribosyl)-imidazole-4-carboxamide. Phosphoribosyl-AMP + H2O <=> 5-(5-Phospho-D-ribosylaminoformimino)-1-(5-phosphoribosyl)-imidazole-4-carboxamide (R04037, EC 3.5.4.19). Catalysed by phosphoribosyl-AMP cyclohydrolase / phosphoribosyl-ATP pyrophosphohydrolase: VSVS12_02057.
Step 4: 5-(5-Phospho-D-ribosylaminoformimino)-1-(5-phosphoribosyl)-imidazole-4-carboxamide <=> N-(5'-Phospho-D-1'-ribulosylformimino)-5-amino-1-(5''-phospho-D-ribosyl)-4-imidazolecarboxamide (R04640, EC 5.3.1.16). Catalysed by phosphoribosylformimino-5-aminoimidazole carboxamide ribotide isomerase: hisA (VSVS12_02059).
Step 5: N-(5'-Phospho-D-1'-ribulosylformimino)-5-amino-1-(5''-phospho-D-ribosyl)-4-imidazolecarboxamide <=> D-erythro-1-(Imidazol-4-yl)glycerol 3-phosphate. N-(5'-Phospho-D-1'-ribulosylformimino)-5-amino-1-(5''-phospho-D-ribosyl)-4-imidazolecarboxamide + L-Glutamine <=> D-erythro-1-(Imidazol-4-yl)glycerol 3-phosphate + 1-(5'-Phosphoribosyl)-5-amino-4-imidazolecarboxamide + L-Glutamate (R04558, EC 4.3.2.10). Catalysed by imidazole glycerol-phosphate synthase subunit HisF: hisF (VSVS12_00346), VSVS12_00388, VSVS12_02058; imidazole glycerol-phosphate synthase subunit HisH: hisH (VSVS12_00345), VSVS12_00387, VSVS12_02060.
Step 6: D-erythro-1-(Imidazol-4-yl)glycerol 3-phosphate <=> 3-(Imidazol-4-yl)-2-oxopropyl phosphate. D-erythro-1-(Imidazol-4-yl)glycerol 3-phosphate <=> 3-(Imidazol-4-yl)-2-oxopropyl phosphate + H2O (R03457, EC 4.2.1.19). Catalysed by imidazoleglycerol-phosphate dehydratase / histidinol-phosphatase: hisB (VSVS12_02061).
Step 7: 3-(Imidazol-4-yl)-2-oxopropyl phosphate <=> L-Histidinol phosphate. L-Histidinol phosphate + 2-Oxoglutarate <=> 3-(Imidazol-4-yl)-2-oxopropyl phosphate + L-Glutamate (R03243, EC 2.6.1.9). Catalysed by histidinol-phosphate aminotransferase: hisC (VSVS12_02062).
Step 8: L-Histidinol phosphate <=> L-Histidinol. L-Histidinol phosphate + H2O <=> L-Histidinol + Orthophosphate (R03013, EC 3.1.3.15). Catalysed by imidazoleglycerol-phosphate dehydratase / histidinol-phosphatase: hisB.
Step 9: L-Histidinol <=> L-Histidinal. L-Histidinol + NAD+ <=> L-Histidinal + NADH + H+ (R03012, EC 1.1.1.23). Catalysed by histidinol dehydrogenase: hisD (VSVS12_02063).
Step 10: L-Histidinal <=> L-Histidine. L-Histidinal + H2O + NAD+ <=> L-Histidine + NADH + H+ (R01163, EC 1.1.1.23). Catalysed by histidinol dehydrogenase: hisD.

[KDO2-lipid A biosynthesis, Raetz pathway, LpxL-LpxM type (module M00060, complete in this genome)]
Step 1: UDP-N-acetyl-alpha-D-glucosamine <=> UDP-3-O-(3-hydroxytetradecanoyl)-N-acetylglucosamine. (3R)-3-Hydroxytetradecanoyl-[acyl-carrier protein] + UDP-N-acetyl-alpha-D-glucosamine <=> Acyl-carrier protein + UDP-3-O-(3-hydroxytetradecanoyl)-N-acetylglucosamine (R04567, EC 2.3.1.129). Catalysed by UDP-N-acetylglucosamine acyltransferase: lpxA (VSVS12_00877).
Step 2: UDP-3-O-(3-hydroxytetradecanoyl)-N-acetylglucosamine <=> UDP-3-O-(3-hydroxytetradecanoyl)-D-glucosamine. UDP-3-O-(3-hydroxytetradecanoyl)-N-acetylglucosamine + H2O <=> UDP-3-O-(3-hydroxytetradecanoyl)-D-glucosamine + Acetate (R04587, EC 3.5.1.108). Catalysed by UDP-3-O-[3-hydroxymyristoyl] N-acetylglucosamine deacetylase: lpxC (VSVS12_02556).
Step 3: UDP-3-O-(3-hydroxytetradecanoyl)-D-glucosamine <=> UDP-2,3-bis(3-hydroxytetradecanoyl)glucosamine. UDP-3-O-(3-hydroxytetradecanoyl)-D-glucosamine + (3R)-3-Hydroxytetradecanoyl-[acyl-carrier protein] <=> UDP-2,3-bis(3-hydroxytetradecanoyl)glucosamine + Acyl-carrier protein (R04550, EC 2.3.1.191). Catalysed by UDP-3-O-[3-hydroxymyristoyl] glucosamine N-acyltransferase: lpxD (VSVS12_00875).
Step 4: UDP-2,3-bis(3-hydroxytetradecanoyl)glucosamine <=> Lipid X. UDP-2,3-bis(3-hydroxytetradecanoyl)glucosamine + H2O <=> UMP + Lipid X (R04549, EC 3.6.1.54). Catalysed by UDP-2,3-diacylglucosamine hydrolase: lpxH (VSVS12_02204).
Step 5: UDP-2,3-bis(3-hydroxytetradecanoyl)glucosamine + Lipid X <=> Lipid A disaccharide. UDP-2,3-bis(3-hydroxytetradecanoyl)glucosamine + Lipid X <=> UDP + Lipid A disaccharide (R04606, EC 2.4.1.182). Catalysed by lipid-A-disaccharide synthase: lpxB (VSVS12_00878).
Step 6: Lipid A disaccharide <=> 2,3,2'3'-Tetrakis(3-hydroxytetradecanoyl)-D-glucosaminyl-1,6-beta-D-glucosamine 1,4'-bisphosphate. ATP + Lipid A disaccharide <=> ADP + 2,3,2'3'-Tetrakis(3-hydroxytetradecanoyl)-D-glucosaminyl-1,6-beta-D-glucosamine 1,4'-bisphosphate (R04657, EC 2.7.1.130). Catalysed by tetraacyldisaccharide 4'-kinase: lpxK (VSVS12_01367).
Step 7: 2,3,2'3'-Tetrakis(3-hydroxytetradecanoyl)-D-glucosaminyl-1,6-beta-D-glucosamine 1,4'-bisphosphate <=> 3-Deoxy-D-manno-octulosonyl-lipid IV(A). 2,3,2'3'-Tetrakis(3-hydroxytetradecanoyl)-D-glucosaminyl-1,6-beta-D-glucosamine 1,4'-bisphosphate + CMP-3-deoxy-D-manno-octulosonate <=> 3-Deoxy-D-manno-octulosonyl-lipid IV(A) + CMP (R04658, EC 2.4.99.12). Catalysed by 3-deoxy-D-manno-octulosonic-acid transferase: kdtA (VSVS12_00352).
Step 8: 3-Deoxy-D-manno-octulosonyl-lipid IV(A) <=> KDO2-lipid IVA. 3-Deoxy-D-manno-octulosonyl-lipid IV(A) + CMP-3-deoxy-D-manno-octulosonate <=> KDO2-lipid IVA + CMP (R05074, EC 2.4.99.13). Catalysed by 3-deoxy-D-manno-octulosonic-acid transferase: kdtA.
Step 9: KDO2-lipid IVA <=> Lauroyl-KDO2-lipid IV(A). Dodecanoyl-[acyl-carrier protein] + KDO2-lipid IVA <=> Lauroyl-KDO2-lipid IV(A) + Acyl-carrier protein (R05146, EC 2.3.1.241). Catalysed by Kdo2-lipid IVA lauroyltransferase/acyltransferase: lpxL (VSVS12_00325), VSVS12_03601.
Step 10: Lauroyl-KDO2-lipid IV(A) <=> KDO2-lipid A. Tetradecanoyl-[acp] + Lauroyl-KDO2-lipid IV(A) <=> KDO2-lipid A + Acyl-carrier protein (R05075, EC 2.3.1.243). Catalysed by lauroyl-Kdo2-lipid IVA myristoyltransferase: lpxM (VSVS12_00354).

[Lysine biosynthesis, succinyl-DAP pathway, aspartate => lysine (module M00016, complete in this genome)]
Step 1: L-Aspartate <=> 4-Phospho-L-aspartate. ATP + L-Aspartate <=> ADP + 4-Phospho-L-aspartate (R00480, EC 2.7.2.4). Catalysed by aspartate kinase: lysC (VSVS12_00579), VSVS12_02757; bifunctional aspartokinase / homoserine dehydrogenase 1: thrA (VSVS12_02623); bifunctional aspartokinase / homoserine dehydrogenase 2: metL (VSVS12_00367).
Step 2: 4-Phospho-L-aspartate <=> L-Aspartate 4-semialdehyde. L-Aspartate 4-semialdehyde + Orthophosphate + NADP+ <=> 4-Phospho-L-aspartate + NADPH + H+ (R02291, EC 1.2.1.11). Catalysed by aspartate-semialdehyde dehydrogenase: VSVS12_01112, VSVS12_02277.
Step 3: L-Aspartate 4-semialdehyde <=> (2S,4S)-4-Hydroxy-2,3,4,5-tetrahydrodipicolinate. L-Aspartate 4-semialdehyde + Pyruvate <=> (2S,4S)-4-Hydroxy-2,3,4,5-tetrahydrodipicolinate + H2O (R10147, EC 4.3.3.7). Catalysed by 4-hydroxy-tetrahydrodipicolinate synthase: dapA (VSVS12_01044).
Step 4: (2S,4S)-4-Hydroxy-2,3,4,5-tetrahydrodipicolinate <=> 2,3,4,5-Tetrahydrodipicolinate. 2,3,4,5-Tetrahydrodipicolinate + NAD+ + H2O <=> (2S,4S)-4-Hydroxy-2,3,4,5-tetrahydrodipicolinate + NADH + H+ (R04198, EC 1.17.1.8). Catalysed by 4-hydroxy-tetrahydrodipicolinate reductase: dapB (VSVS12_02552). Alternatively: 2,3,4,5-Tetrahydrodipicolinate + NADP+ + H2O <=> (2S,4S)-4-Hydroxy-2,3,4,5-tetrahydrodipicolinate + NADPH + H+ (R04199, EC 1.17.1.8). Catalysed by 4-hydroxy-tetrahydrodipicolinate reductase: dapB.
Step 5: 2,3,4,5-Tetrahydrodipicolinate <=> N-Succinyl-2-L-amino-6-oxoheptanedioate. Succinyl-CoA + 2,3,4,5-Tetrahydrodipicolinate + H2O <=> CoA + N-Succinyl-2-L-amino-6-oxoheptanedioate (R04365, EC 2.3.1.117). Catalysed by 2,3,4,5-tetrahydropyridine-2,6-dicarboxylate N-succinyltransferase: dapD (VSVS12_02499).
Step 6: N-Succinyl-2-L-amino-6-oxoheptanedioate <=> N-Succinyl-LL-2,6-diaminoheptanedioate. N-Succinyl-LL-2,6-diaminoheptanedioate + 2-Oxoglutarate <=> N-Succinyl-2-L-amino-6-oxoheptanedioate + L-Glutamate (R04475, EC 2.6.1.17). Catalysed by acetylornithine/N-succinyldiaminopimelate aminotransferase: argD (VSVS12_00449).
Step 7: N-Succinyl-LL-2,6-diaminoheptanedioate <=> LL-2,6-Diaminoheptanedioate. N-Succinyl-LL-2,6-diaminoheptanedioate + H2O <=> Succinate + LL-2,6-Diaminoheptanedioate (R02734, EC 3.5.1.18). Catalysed by succinyl-diaminopimelate desuccinylase: dapE (VSVS12_02330), VSVS12_03158.
Step 8: LL-2,6-Diaminoheptanedioate <=> meso-2,6-Diaminoheptanedioate (R02735, EC 5.1.1.7). Catalysed by diaminopimelate epimerase: dapF (VSVS12_00038).
Step 9: meso-2,6-Diaminoheptanedioate <=> L-Lysine. meso-2,6-Diaminoheptanedioate <=> L-Lysine + CO2 (R00451, EC 4.1.1.20). Catalysed by diaminopimelate decarboxylase: lysA (VSVS12_00039).

[Methionine biosynthesis, aspartate => homoserine => methionine (module M00017, complete in this genome)]
Step 1: L-Aspartate <=> 4-Phospho-L-aspartate. Reaction R00480 (lysC, VSVS12_02757, thrA, metL), as in step 1 of module M00016.
Step 2: 4-Phospho-L-aspartate <=> L-Aspartate 4-semialdehyde. Reaction R02291 (VSVS12_01112, VSVS12_02277), as in step 2 of module M00016.
Step 3: L-Aspartate 4-semialdehyde <=> L-Homoserine. L-Homoserine + NAD+ <=> L-Aspartate 4-semialdehyde + NADH + H+ (R01773, EC 1.1.1.3). Catalysed by bifunctional aspartokinase / homoserine dehydrogenase 1: thrA; bifunctional aspartokinase / homoserine dehydrogenase 2: metL. Alternatively: L-Homoserine + NADP+ <=> L-Aspartate 4-semialdehyde + NADPH + H+ (R01775, EC 1.1.1.3). Catalysed by bifunctional aspartokinase / homoserine dehydrogenase 1: thrA; bifunctional aspartokinase / homoserine dehydrogenase 2: metL.
Step 4: L-Homoserine <=> O-Succinyl-L-homoserine. Succinyl-CoA + L-Homoserine <=> CoA + O-Succinyl-L-homoserine (R01777, EC 2.3.1.46). Catalysed by homoserine O-succinyltransferase/O-acetyltransferase: metA (VSVS12_01625).
Step 5: O-Succinyl-L-homoserine <=> L-Cystathionine. O-Succinyl-L-homoserine + L-Cysteine <=> L-Cystathionine + Succinate (R03260, EC 2.5.1.48). Catalysed by cystathionine gamma-synthase: metB (VSVS12_00368).
Step 6: From the product of step 3: L-Homoserine <=> O-Phospho-L-homoserine. ATP + L-Homoserine <=> ADP + O-Phospho-L-homoserine (R01771, EC 2.7.1.39). Catalysed by homoserine kinase: VSVS12_02622.
Step 7: O-Phospho-L-homoserine <=> L-Cystathionine. Reaction R13363. No gene is listed for this step.
Step 8: L-Cystathionine <=> L-Homocysteine. L-Cystathionine + H2O <=> L-Homocysteine + Ammonia + Pyruvate (R01286, EC 4.4.1.13). Catalysed by cysteine-S-conjugate beta-lyase: metC (VSVS12_00085), VSVS12_02040; cysteine-S-conjugate beta-lyase: patB (VSVS12_01140).
Step 9: L-Homocysteine <=> L-Methionine. 5-Methyltetrahydrofolate + L-Homocysteine <=> Tetrahydrofolate + L-Methionine (R00946, EC 2.1.1.13). Catalysed by 5-methyltetrahydrofolate--homocysteine methyltransferase: metH (VSVS12_00533). Alternatively: 5-Methyltetrahydropteroyltri-L-glutamate + L-Homocysteine <=> Tetrahydropteroyltri-L-glutamate + L-Methionine (R04405, EC 2.1.1.14). Catalysed by 5-methyltetrahydropteroyltriglutamate--homocysteine methyltransferase: metE (VSVS12_01545), VSVS12_04004.

[Cobalamin biosynthesis, cobyrinate a,c-diamide => cobalamin (module M00122, complete in this genome)]
Step 1: Cob(II)yrinate a,c diamide <=> Adenosyl cobyrinate a,c diamide. 2 ATP + 2 Cob(II)yrinate a,c diamide + [Reduced NADPH---hemoprotein reductase] <=> 2 Triphosphate + 2 Adenosyl cobyrinate a,c diamide + [Oxidized NADPH---hemoprotein reductase] (R12184, EC 2.5.1.17). Catalysed by cob(I)alamin adenosyltransferase: VSVS12_01077.
Step 2: Adenosyl cobyrinate a,c diamide <=> Adenosyl cobyrinate hexaamide. Adenosyl cobyrinate a,c diamide + 4 L-Glutamine + 4 ATP + 4 H2O <=> Adenosyl cobyrinate hexaamide + 4 L-Glutamate + 4 Orthophosphate + 4 ADP (R05225, EC 6.3.5.10). Catalysed by adenosylcobyric acid synthase: cobQ (VSVS12_03864).
Step 3: Adenosyl cobyrinate hexaamide <=> Adenosyl cobinamide. ATP + Adenosyl cobyrinate hexaamide + (R)-1-Aminopropan-2-ol <=> ADP + Orthophosphate + Adenosyl cobinamide (R07302, EC 6.3.1.10). Catalysed by adenosylcobinamide-phosphate synthase: cbiB (VSVS12_02618).
Step 4: Adenosyl cobinamide <=> Adenosyl cobinamide phosphate. Adenosyl cobinamide + ATP <=> Adenosyl cobinamide phosphate + ADP (R05221, EC 2.7.1.156). Catalysed by adenosylcobinamide kinase / adenosylcobinamide-phosphate guanylyltransferase: cobP (VSVS12_01607). Alternatively: Adenosyl cobinamide + GTP <=> Adenosyl cobinamide phosphate + GDP (R06558, EC 2.7.1.156). Catalysed by adenosylcobinamide kinase / adenosylcobinamide-phosphate guanylyltransferase: cobP.
* Alternative to steps 3-4: Adenosyl cobyrinate hexaamide <=> Adenosyl cobinamide phosphate. Adenosyl cobyrinate hexaamide + D-1-Aminopropan-2-ol O-phosphate + ATP <=> Adenosyl cobinamide phosphate + ADP + Orthophosphate (R06529, EC 6.3.1.10). Catalysed by adenosylcobinamide-phosphate synthase: cbiB.
Step 5: Adenosyl cobinamide phosphate <=> Adenosine-GDP-cobinamide. Adenosyl cobinamide phosphate + GTP <=> Adenosine-GDP-cobinamide + Diphosphate (R05222, EC 2.7.7.62). Catalysed by adenosylcobinamide kinase / adenosylcobinamide-phosphate guanylyltransferase: cobP.
Step 6: New starting compound: Dimethylbenzimidazole <=> N1-(5-Phospho-alpha-D-ribosyl)-5,6-dimethylbenzimidazole. Nicotinate D-ribonucleotide + Dimethylbenzimidazole <=> Nicotinate + N1-(5-Phospho-alpha-D-ribosyl)-5,6-dimethylbenzimidazole + H+ (R04148, EC 2.4.2.21). Catalysed by nicotinate-nucleotide--dimethylbenzimidazole phosphoribosyltransferase: cobU (VSVS12_01605).
Step 7: N1-(5-Phospho-alpha-D-ribosyl)-5,6-dimethylbenzimidazole <=> alpha-Ribazole. N1-(5-Phospho-alpha-D-ribosyl)-5,6-dimethylbenzimidazole + H2O <=> alpha-Ribazole + Orthophosphate (R04594, EC 3.1.3.73). Catalysed by alpha-ribazole phosphatase: cobC (VSVS12_01608).
Step 8: Adenosine-GDP-cobinamide + alpha-Ribazole <=> Cobamide coenzyme. Cobamide coenzyme + GMP <=> Adenosine-GDP-cobinamide + alpha-Ribazole (R05223, EC 2.7.8.26). Catalysed by adenosylcobinamide-GDP ribazoletransferase: cobS (VSVS12_01606).

[Riboflavin biosynthesis, plants and bacteria, GTP => riboflavin/FMN/FAD (module M00125, complete in this genome)]
Step 1: GTP <=> 2,5-Diamino-6-(5-phospho-D-ribosylamino)pyrimidin-4(3H)-one. GTP + 4 H2O <=> Formate + 2,5-Diamino-6-(5-phospho-D-ribosylamino)pyrimidin-4(3H)-one + 2 Orthophosphate (R00425, EC 3.5.4.25). Catalysed by GTP cyclohydrolase II: ribA (VSVS12_01887); 3,4-dihydroxy 2-butanone 4-phosphate synthase / GTP cyclohydrolase II: VSVS12_00855.
Step 2: 2,5-Diamino-6-(5-phospho-D-ribosylamino)pyrimidin-4(3H)-one <=> 5-Amino-6-(5'-phosphoribosylamino)uracil. 2,5-Diamino-6-(5-phospho-D-ribosylamino)pyrimidin-4(3H)-one + H2O <=> 5-Amino-6-(5'-phosphoribosylamino)uracil + Ammonia (R03459, EC 3.5.4.26). Catalysed by diaminohydroxyphosphoribosylaminopyrimidine deaminase / 5-amino-6-(5-phosphoribosylamino)uracil reductase: ribD (VSVS12_00853).
Step 3: 5-Amino-6-(5'-phosphoribosylamino)uracil <=> 5-Amino-6-(5'-phospho-D-ribitylamino)uracil. 5-Amino-6-(5'-phospho-D-ribitylamino)uracil + NADP+ <=> 5-Amino-6-(5'-phosphoribosylamino)uracil + NADPH + H+ (R03458, EC 1.1.1.193). Catalysed by diaminohydroxyphosphoribosylaminopyrimidine deaminase / 5-amino-6-(5-phosphoribosylamino)uracil reductase: ribD.
Step 4: 5-Amino-6-(5'-phospho-D-ribitylamino)uracil <=> 5-Amino-6-(1-D-ribitylamino)uracil. 5-Amino-6-(5'-phospho-D-ribitylamino)uracil + H2O <=> 5-Amino-6-(1-D-ribitylamino)uracil + Orthophosphate (R07280, EC 3.1.3.104). Catalysed by FMN hydrolase / 5-amino-6-(5-phospho-D-ribitylamino)uracil phosphatase: VSVS12_00035.
Step 5: New starting compound: D-Ribulose 5-phosphate <=> L-3,4-Dihydroxybutan-2-one 4-phosphate. D-Ribulose 5-phosphate <=> L-3,4-Dihydroxybutan-2-one 4-phosphate + Formate (R07281, EC 4.1.99.12). Catalysed by 3,4-dihydroxy 2-butanone 4-phosphate synthase: ribB (VSVS12_01746); 3,4-dihydroxy 2-butanone 4-phosphate synthase / GTP cyclohydrolase II: VSVS12_00855.
Step 6: 5-Amino-6-(1-D-ribitylamino)uracil + L-3,4-Dihydroxybutan-2-one 4-phosphate <=> 6,7-Dimethyl-8-(D-ribityl)lumazine. 5-Amino-6-(1-D-ribitylamino)uracil + L-3,4-Dihydroxybutan-2-one 4-phosphate <=> 6,7-Dimethyl-8-(D-ribityl)lumazine + 2 H2O + Orthophosphate (R04457, EC 2.5.1.78). Catalysed by 6,7-dimethyl-8-ribityllumazine synthase: ribH (VSVS12_00856).
Step 7: 6,7-Dimethyl-8-(D-ribityl)lumazine <=> Riboflavin. 2 6,7-Dimethyl-8-(D-ribityl)lumazine <=> Riboflavin + 5-Amino-6-(1-D-ribitylamino)uracil (R00066, EC 2.5.1.9). Catalysed by riboflavin synthase: ribE (VSVS12_00854), VSVS12_01736.
Step 8: Riboflavin <=> FMN. ATP + Riboflavin <=> ADP + FMN (R00549, EC 2.7.1.26). Catalysed by riboflavin kinase / FMN adenylyltransferase: ribF (VSVS12_00760).
Step 9: FMN <=> FAD. ATP + FMN <=> Diphosphate + FAD (R00161, EC 2.7.7.2). Catalysed by riboflavin kinase / FMN adenylyltransferase: ribF.

[Menaquinone biosynthesis, chorismate (+ polyprenyl-PP) => menaquinol (module M00116, complete in this genome)]
Step 1: Chorismate <=> Isochorismate (R01717, EC 5.4.4.2). Catalysed by menaquinone-specific isochorismate synthase: menF (VSVS12_01284).
Step 2: Isochorismate <=> 2-Succinyl-5-enolpyruvyl-6-hydroxy-3-cyclohexene-1-carboxylate. Isochorismate + 2-Oxoglutarate <=> 2-Succinyl-5-enolpyruvyl-6-hydroxy-3-cyclohexene-1-carboxylate + CO2 (R08165, EC 2.2.1.9). Catalysed by 2-succinyl-5-enolpyruvyl-6-hydroxy-3-cyclohexene-1-carboxylate synthase: menD (VSVS12_01285).
Step 3: 2-Succinyl-5-enolpyruvyl-6-hydroxy-3-cyclohexene-1-carboxylate <=> (1R,6R)-6-Hydroxy-2-succinylcyclohexa-2,4-diene-1-carboxylate. 2-Succinyl-5-enolpyruvyl-6-hydroxy-3-cyclohexene-1-carboxylate <=> (1R,6R)-6-Hydroxy-2-succinylcyclohexa-2,4-diene-1-carboxylate + Pyruvate (R08166, EC 4.2.99.20). Catalysed by 2-succinyl-6-hydroxy-2,4-cyclohexadiene-1-carboxylate synthase: menH (VSVS12_01286).
Step 4: (1R,6R)-6-Hydroxy-2-succinylcyclohexa-2,4-diene-1-carboxylate <=> 2-Succinylbenzoate. 2-Succinylbenzoate + H2O <=> (1R,6R)-6-Hydroxy-2-succinylcyclohexa-2,4-diene-1-carboxylate (R04031, EC 4.2.1.113). Catalysed by o-succinylbenzoate synthase: menC (VSVS12_01288).
Step 5: 2-Succinylbenzoate <=> 2-Succinylbenzoyl-CoA. ATP + 2-Succinylbenzoate + CoA <=> AMP + Diphosphate + 2-Succinylbenzoyl-CoA (R04030, EC 6.2.1.26). Catalysed by o-succinylbenzoate---CoA ligase: menE (VSVS12_01289).
Step 6: 2-Succinylbenzoyl-CoA <=> 1,4-Dihydroxy-2-naphthoyl-CoA. 2-Succinylbenzoyl-CoA <=> 1,4-Dihydroxy-2-naphthoyl-CoA + H2O (R07263, EC 4.1.3.36). Catalysed by naphthoate synthase: menB (VSVS12_01287).
Step 7: 1,4-Dihydroxy-2-naphthoyl-CoA <=> 1,4-Dihydroxy-2-naphthoate. 1,4-Dihydroxy-2-naphthoyl-CoA + H2O <=> 1,4-Dihydroxy-2-naphthoate + CoA (R07262, EC 3.1.2.28). Catalysed by 1,4-dihydroxy-2-naphthoyl-CoA hydrolase: menI (VSVS12_03912).
Step 8: 1,4-Dihydroxy-2-naphthoate + all-trans-Polyprenyl diphosphate <=> Demethylmenaquinol. all-trans-Polyprenyl diphosphate + 1,4-Dihydroxy-2-naphthoate <=> Demethylmenaquinol + Diphosphate + CO2 (R10757, EC 2.5.1.74). Catalysed by 1,4-dihydroxy-2-naphthoate polyprenyltransferase: menA (VSVS12_02954).
Step 9: Demethylmenaquinol <=> Menaquinol. Demethylmenaquinol + S-Adenosyl-L-methionine <=> Menaquinol + S-Adenosyl-L-homocysteine (R09736, EC 2.1.1.163). Catalysed by demethylmenaquinone methyltransferase / 2-methoxy-6-polyprenyl-1,4-benzoquinol methylase: ubiE (VSVS12_00129).

[Ubiquinone biosynthesis, prokaryotes, chorismate (+ polyprenyl-PP) => ubiquinol (module M00117, complete in this genome)]
Step 1: Chorismate <=> 4-Hydroxybenzoate. 4-Hydroxybenzoate + Pyruvate <=> Chorismate (R01302, EC 4.1.3.40). Catalysed by chorismate lyase: ubiC (VSVS12_00008).
Step 2: 4-Hydroxybenzoate + all-trans-Polyprenyl diphosphate <=> 4-Hydroxy-3-polyprenylbenzoate. all-trans-Polyprenyl diphosphate + 4-Hydroxybenzoate <=> 4-Hydroxy-3-polyprenylbenzoate + Diphosphate (R05000, EC 2.5.1.39). Catalysed by 4-hydroxybenzoate polyprenyltransferase: ubiA (VSVS12_00007).
Step 3: 4-Hydroxy-3-polyprenylbenzoate <=> 2-Polyprenylphenol. 2-Polyprenylphenol + CO2 <=> 4-Hydroxy-3-polyprenylbenzoate (R04985, EC 4.1.1.98). Catalysed by 4-hydroxy-3-polyprenylbenzoate decarboxylase: ubiD (VSVS12_00062); flavin prenyltransferase: ubiX (VSVS12_02860).
Step 4: 2-Polyprenylphenol <=> 2-Polyprenyl-6-hydroxyphenol. 2-Polyprenylphenol + NADPH + H+ + Oxygen <=> 2-Polyprenyl-6-hydroxyphenol + NADP+ + H2O (R08768, EC 1.14.13.240). Catalysed by 2-polyprenylphenol 6-hydroxylase: ubiI (VSVS12_02662).
Step 5: 2-Polyprenyl-6-hydroxyphenol <=> 2-Polyprenyl-6-methoxyphenol. 2-Polyprenyl-6-hydroxyphenol + S-Adenosyl-L-methionine <=> 2-Polyprenyl-6-methoxyphenol + S-Adenosyl-L-homocysteine (R08769, EC 2.1.1.222). Catalysed by 2-polyprenyl-6-hydroxyphenyl methylase / 3-demethylubiquinone-9 3-methyltransferase: ubiG (VSVS12_01820).
Step 6: 2-Polyprenyl-6-methoxyphenol <=> 2-Methoxy-6-all-trans-polyprenyl-1,4-benzoquinol. 2-Polyprenyl-6-methoxyphenol + Oxygen <=> 2-Methoxy-6-all-trans-polyprenyl-1,4-benzoquinol + H2O (R12658, EC 1.14.13.-). Catalysed by 2-octaprenyl-6-methoxyphenol hydroxylase: ubiH (VSVS12_02663).
Step 7: 2-Methoxy-6-all-trans-polyprenyl-1,4-benzoquinol <=> 5-Methoxy-2-methyl-3-(all-trans-polyprenyl)benzene-1,4-diol. S-Adenosyl-L-methionine + 2-Methoxy-6-all-trans-polyprenyl-1,4-benzoquinol <=> S-Adenosyl-L-homocysteine + 5-Methoxy-2-methyl-3-(all-trans-polyprenyl)benzene-1,4-diol (R09737, EC 2.1.1.201). Catalysed by demethylmenaquinone methyltransferase / 2-methoxy-6-polyprenyl-1,4-benzoquinol methylase: ubiE.
Step 8: 5-Methoxy-2-methyl-3-(all-trans-polyprenyl)benzene-1,4-diol <=> 3-Demethylubiquinol. 5-Methoxy-2-methyl-3-(all-trans-polyprenyl)benzene-1,4-diol + Reduced acceptor + Oxygen <=> 3-Demethylubiquinol + Acceptor + H2O (R12067, EC 1.14.99.60). Catalysed by 3-demethoxyubiquinol 3-hydroxylase: ubiF (VSVS12_00927).
Step 9: 3-Demethylubiquinol <=> Ubiquinol. S-Adenosyl-L-methionine + 3-Demethylubiquinol <=> S-Adenosyl-L-homocysteine + Ubiquinol (R12657, EC 2.1.1.64). Catalysed by 2-polyprenyl-6-hydroxyphenyl methylase / 3-demethylubiquinone-9 3-methyltransferase: ubiG.

[Thiamine biosynthesis, prokaryotes, AIR (+ DXP/tyrosine) => TMP/TPP (module M00127, complete in this genome)]
Step 1: Sulfur-carrier protein <=> Adenylyl-[sulfur-carrier protein]. Sulfur-carrier protein + ATP <=> Adenylyl-[sulfur-carrier protein] + Diphosphate (R07459, EC 2.7.7.73). Catalysed by sulfur carrier protein ThiS adenylyltransferase: thiF (VSVS12_00161).
Step 2: Adenylyl-[sulfur-carrier protein] <=> Thiocarboxy-[sulfur-carrier protein]. [Enzyme]-S-sulfanylcysteine + Adenylyl-[sulfur-carrier protein] + Reduced acceptor <=> AMP + Thiocarboxy-[sulfur-carrier protein] + [Enzyme]-cysteine + Acceptor (R07461, EC 2.8.1.4). Catalysed by tRNA uracil 4-sulfurtransferase: VSVS12_02347.
Step 3: New starting compound: L-Tyrosine <=> Iminoglycine. L-Tyrosine + S-Adenosyl-L-methionine + Reduced acceptor <=> Iminoglycine + 4-Cresol + 5'-Deoxyadenosine + L-Methionine + Acceptor (R10246, EC 4.1.99.19). Catalysed by 2-iminoacetate synthase: thiH (VSVS12_00158).
Step 4: 1-Deoxy-D-xylulose 5-phosphate + Iminoglycine + Thiocarboxy-[sulfur-carrier protein] <=> 2-[(2R,5Z)-2-Carboxy-4-methylthiazol-5(2H)-ylidene]ethyl phosphate. 1-Deoxy-D-xylulose 5-phosphate + Iminoglycine + Thiocarboxy-[sulfur-carrier protein] <=> 2-[(2R,5Z)-2-Carboxy-4-methylthiazol-5(2H)-ylidene]ethyl phosphate + Sulfur-carrier protein + 2 H2O (R10247, EC 2.8.1.10). Catalysed by thiazole synthase: thiG (VSVS12_00159).
Step 5: 2-[(2R,5Z)-2-Carboxy-4-methylthiazol-5(2H)-ylidene]ethyl phosphate <=> 2-(2-Carboxy-4-methylthiazol-5-yl)ethyl phosphate. Reaction R09977. No gene is listed for this step.
Step 6: New starting compound: Aminoimidazole ribotide <=> 4-Amino-2-methyl-5-(phosphooxymethyl)pyrimidine. Aminoimidazole ribotide + S-Adenosyl-L-methionine <=> 4-Amino-2-methyl-5-(phosphooxymethyl)pyrimidine + 5'-Deoxyadenosine + L-Methionine + Formate + CO (R03472, EC 4.1.99.17). Catalysed by phosphomethylpyrimidine synthase: thiC (VSVS12_00163).
Step 7: 4-Amino-2-methyl-5-(phosphooxymethyl)pyrimidine <=> 4-Amino-5-hydroxymethyl-2-methylpyrimidine diphosphate. ATP + 4-Amino-2-methyl-5-(phosphooxymethyl)pyrimidine <=> ADP + 4-Amino-5-hydroxymethyl-2-methylpyrimidine diphosphate (R04509, EC 2.7.4.7). Catalysed by hydroxymethylpyrimidine/phosphomethylpyrimidine kinase: VSVS12_03293.
Step 8: 4-Amino-5-hydroxymethyl-2-methylpyrimidine diphosphate + 2-(2-Carboxy-4-methylthiazol-5-yl)ethyl phosphate <=> Thiamin monophosphate. 4-Amino-5-hydroxymethyl-2-methylpyrimidine diphosphate + 2-(2-Carboxy-4-methylthiazol-5-yl)ethyl phosphate <=> Thiamin monophosphate + Diphosphate + CO2 (R10712, EC 2.5.1.3). Catalysed by thiamine-phosphate pyrophosphorylase: thiE (VSVS12_00162).
Step 9: Thiamin monophosphate <=> Thiamin diphosphate. ATP + Thiamin monophosphate <=> ADP + Thiamin diphosphate (R00617, EC 2.7.4.16). Catalysed by thiamine-monophosphate kinase: thiL (VSVS12_00858).

[Deoxyribonucleotide biosynthesis, ADP/GDP/CDP/UDP => dATP/dGTP/dCTP/dUTP (module M00053, complete in this genome)]
Step 1: ADP <=> dADP. dADP + Thioredoxin disulfide + H2O <=> Thioredoxin + ADP (R02017, EC 1.17.4.1). Catalysed by ribonucleoside-diphosphate reductase alpha chain: nrdA (VSVS12_01821); ribonucleoside-diphosphate reductase beta chain: nrdB (VSVS12_01822).
Step 2: dADP <=> dATP. ATP + dADP <=> ADP + dATP (R01137, EC 2.7.4.6). Catalysed by nucleoside-diphosphate kinase: VSVS12_00815.
Step 3: New starting compound: GDP <=> dGDP. dGDP + Thioredoxin disulfide + H2O <=> GDP + Thioredoxin (R02019, EC 1.17.4.1). Catalysed by ribonucleoside-diphosphate reductase alpha chain: nrdA; ribonucleoside-diphosphate reductase beta chain: nrdB.
Step 4: dGDP <=> dGTP. ATP + dGDP <=> ADP + dGTP (R01857, EC 2.7.4.6). Catalysed by nucleoside-diphosphate kinase: VSVS12_00815.
Step 5: New starting compound: CDP <=> dCDP. dCDP + Thioredoxin disulfide + H2O <=> Thioredoxin + CDP (R02024, EC 1.17.4.1). Catalysed by ribonucleoside-diphosphate reductase alpha chain: nrdA; ribonucleoside-diphosphate reductase beta chain: nrdB.
Step 6: dCDP <=> dCTP. ATP + dCDP <=> ADP + dCTP (R02326, EC 2.7.4.6). Catalysed by nucleoside-diphosphate kinase: VSVS12_00815.
Step 7: New starting compound: UDP <=> dUDP. dUDP + Thioredoxin disulfide + H2O <=> Thioredoxin + UDP (R02018, EC 1.17.4.1). Catalysed by ribonucleoside-diphosphate reductase alpha chain: nrdA; ribonucleoside-diphosphate reductase beta chain: nrdB.
Step 8: dUDP <=> dUTP. ATP + dUDP <=> ADP + dUTP (R02331, EC 2.7.4.6). Catalysed by nucleoside-diphosphate kinase: VSVS12_00815.

[Gluconeogenesis, oxaloacetate => fructose-6P (module M00003, complete in this genome)]
Step 1: Oxaloacetate <=> Phosphoenolpyruvate. ATP + Oxaloacetate <=> ADP + Phosphoenolpyruvate + CO2 (R00341, EC 4.1.1.49). Catalysed by phosphoenolpyruvate carboxykinase (ATP): pckA (VSVS12_00285).
Step 2: Phosphoenolpyruvate <=> 2-Phospho-D-glycerate. 2-Phospho-D-glycerate <=> Phosphoenolpyruvate + H2O (R00658, EC 4.2.1.11). Catalysed by enolase 1/2/3: VSVS12_02639.
Step 3: 2-Phospho-D-glycerate <=> 3-Phospho-D-glycerate (R01518, EC 5.4.2.12). Catalysed by 2,3-bisphosphoglycerate-independent phosphoglycerate mutase: gpmI (VSVS12_02928).
Step 4: 3-Phospho-D-glycerate <=> 3-Phospho-D-glyceroyl phosphate. ATP + 3-Phospho-D-glycerate <=> ADP + 3-Phospho-D-glyceroyl phosphate (R01512, EC 2.7.2.3). Catalysed by phosphoglycerate kinase: VSVS12_02841.
